fatty acid beta-oxidation I in Serinicoccus marinus
Subsystem of Serinicoccus-marinus (paromita98/RECONSTRUCTION-OF-GENOME-SCALE-METABOLIC-MODEL), a genome-scale metabolic model of Serinicoccus marinus. It holds 65 reactions and 4 genes.

1. Succinyl-CoA:acetyl-CoA C-acyltransferase, EC 2.3.1.9, 2.3.1.16
   CoA + 3-Oxoadipyl-CoA -> Acetyl-CoA + Succinyl-CoA  (cytosol)
   Genes: NZ_CP043808_1_2551709_2550459 or NZ_CP043808_1_568861_567644

2. acetyl-CoA:propanoyl-CoA 2-C-acetyltransferase, EC 2.3.1.9, 2.3.1.16
   Acetyl-CoA + Propionyl-CoA <-> CoA + 2-Methylacetoacetyl-CoA  (cytosol)
   Genes: NZ_CP043808_1_2551709_2550459 or NZ_CP043808_1_568861_567644

3. butanoyl-CoA:acetyl-CoA C-butanoyltransferase, EC 2.3.1.9, 2.3.1.16
   Acetyl-CoA + Butyryl-CoA <-> CoA + 3-Oxohexanoyl-CoA  (cytosol)
   Genes: NZ_CP043808_1_2551709_2550459 or NZ_CP043808_1_568861_567644

4. (S)-Hydroxyhexanoyl-CoA:NAD+ oxidoreductase, EC 1.1.1.211
   NAD + (S)-Hydroxyhexanoyl-CoA <-> H+ + NADH + 3-Oxohexanoyl-CoA  (cytosol)
   Genes: NZ_CP043808_1_235633_234791 or NZ_CP043808_1_659720_661366

5. Octanoyl-CoA:acetyl-CoA C-acyltransferase, EC 2.3.1.9, 2.3.1.16
   Acetyl-CoA + Octanoyl-CoA <-> CoA + 3-Oxodecanoyl-CoA  (cytosol)
   Genes: NZ_CP043808_1_2551709_2550459 or NZ_CP043808_1_568861_567644

6. (S)-Hydroxydecanoyl-CoA:NAD+ oxidoreductase, EC 1.1.1.211
   NAD + (S)-Hydroxydecanoyl-CoA <-> H+ + NADH + 3-Oxodecanoyl-CoA  (cytosol)
   Genes: NZ_CP043808_1_235633_234791 or NZ_CP043808_1_659720_661366

7. myristoyl-CoA:acetylCoA C-myristoyltransferase, EC 2.3.1.9, 2.3.1.16
   Acetyl-CoA + Myristoyl-CoA <-> CoA + 3-Oxopalmitoyl-CoA  (cytosol)
   Genes: NZ_CP043808_1_2551709_2550459 or NZ_CP043808_1_568861_567644

8. (S)-3-Hydroxyhexadecanoyl-CoA:NAD+ oxidoreductase, EC 1.1.1.211
   NAD + (S)-3-Hydroxyhexadecanoyl-CoA <-> H+ + NADH + 3-Oxopalmitoyl-CoA  (cytosol)
   Genes: NZ_CP043808_1_235633_234791 or NZ_CP043808_1_659720_661366

9. Decanoyl-CoA:acetyl-CoA C-acyltransferase, EC 2.3.1.9, 2.3.1.16
   Acetyl-CoA + Decanoyl-CoA <-> CoA + 3-Oxododecanoyl-CoA  (cytosol)
   Genes: NZ_CP043808_1_2551709_2550459 or NZ_CP043808_1_568861_567644

10. (S)-3-Hydroxydodecanoyl-CoA:NAD+ oxidoreductase, EC 1.1.1.211
   NAD + (S)-3-Hydroxydodecanoyl-CoA <-> H+ + NADH + 3-Oxododecanoyl-CoA  (cytosol)
   Genes: NZ_CP043808_1_235633_234791 or NZ_CP043808_1_659720_661366

11. Hexanoyl-CoA:acetyl-CoA C-acyltransferase, EC 2.3.1.9, 2.3.1.16
   Acetyl-CoA + Hexanoyl-CoA <-> CoA + 3-Oxooctanoyl-CoA  (cytosol)
   Genes: NZ_CP043808_1_2551709_2550459 or NZ_CP043808_1_568861_567644

12. (S)-Hydroxyoctanoyl-CoA:NAD+ oxidoreductase, EC 1.1.1.211
   NAD + (S)-Hydroxyoctanoyl-CoA <-> H+ + NADH + 3-Oxooctanoyl-CoA  (cytosol)
   Genes: NZ_CP043808_1_235633_234791 or NZ_CP043808_1_659720_661366

13. rxn03796, EC 2.3.1.9, 2.3.1.16
   CoA + Benzoyl acetyl-CoA <-> H+ + Acetyl-CoA + Benzoyl-CoA  (cytosol)
   Genes: NZ_CP043808_1_2551709_2550459 or NZ_CP043808_1_568861_567644

14. Acyl-CoA:acetyl-CoA C-acyltransferase, EC 2.3.1.9, 2.3.1.16
   Acetyl-CoA + Acyl-CoA <-> CoA + 3-Oxoacyl-CoA  (cytosol)
   Genes: NZ_CP043808_1_2551709_2550459 or NZ_CP043808_1_568861_567644

15. (3S)-3-Hydroxyacyl-CoA:NAD+ oxidoreductase, EC 1.1.1.211
   NAD + (S)-3-Hydroxyacyl-CoA <-> H+ + NADH + 3-Oxoacyl-CoA  (cytosol)
   Genes: NZ_CP043808_1_235633_234791 or NZ_CP043808_1_659720_661366

16. Lauroyl-CoA:acetyl-CoA C-acyltransferase, EC 2.3.1.9, 2.3.1.16
   Acetyl-CoA + Lauroyl-CoA <-> CoA + 3-Oxotetradecanoyl-CoA  (cytosol)
   Genes: NZ_CP043808_1_2551709_2550459 or NZ_CP043808_1_568861_567644

17. (S)-3-Hydroxytetradecanoyl-CoA:NAD+ oxidoreductase, EC 1.1.1.211
   H+ + NADH + 3-Oxotetradecanoyl-CoA -> NAD + (S)-3-Hydroxytetradecanoyl-CoA  (cytosol)
   Genes: NZ_CP043808_1_235633_234791 or NZ_CP043808_1_659720_661366

18. (S)-3-Hydroxytetradecanoyl-CoA hydro-lyase, EC 4.2.1.17
   (S)-3-Hydroxytetradecanoyl-CoA <-> H2O + (2E)-Tetradecenoyl-CoA  (cytosol)

19. rxn07681, EC 2.3.1.9, 2.3.1.16
   Acetyl-CoA + OPC6-CoA <-> CoA + 3-Oxo-OPC8-CoA  (cytosol)
   Genes: NZ_CP043808_1_2551709_2550459 or NZ_CP043808_1_568861_567644

20. rxn07680, EC 1.1.1.211
   NAD + 3-Hydroxy-OPC8-CoA <-> H+ + NADH + 3-Oxo-OPC8-CoA  (cytosol)
   Genes: NZ_CP043808_1_235633_234791 or NZ_CP043808_1_659720_661366

21. rxn07685, EC 2.3.1.9, 2.3.1.16
   Acetyl-CoA + OPC4-CoA <-> CoA + 3-Oxo-OPC6-CoA  (cytosol)
   Genes: NZ_CP043808_1_2551709_2550459 or NZ_CP043808_1_568861_567644

22. rxn07684, EC 1.1.1.211
   NAD + 3-Hydroxy-OPC6-CoA <-> H+ + NADH + 3-Oxo-OPC6-CoA  (cytosol)
   Genes: NZ_CP043808_1_235633_234791 or NZ_CP043808_1_659720_661366

23. rxn07689, EC 2.3.1.9, 2.3.1.16
   Acetyl-CoA + (+)-7-Isojasmonic acid CoA <-> CoA + 3-Oxo-OPC4-CoA  (cytosol)
   Genes: NZ_CP043808_1_2551709_2550459 or NZ_CP043808_1_568861_567644

24. rxn07688, EC 1.1.1.211
   NAD + 3-Hydroxy-OPC4-CoA <-> H+ + NADH + 3-Oxo-OPC4-CoA  (cytosol)
   Genes: NZ_CP043808_1_235633_234791 or NZ_CP043808_1_659720_661366

25. rxn07727, EC 2.3.1.9, 2.3.1.16
   Acetyl-CoA + (4Z,7Z,10Z,13Z,16Z,19Z)-Docosahexaenoyl-CoA <-> CoA + (6Z,9Z,12Z,15Z,18Z,21Z)-3-Oxotetracosahexa-6,9,12,15,18,21-enoyl-CoA  (cytosol)
   Genes: NZ_CP043808_1_2551709_2550459 or NZ_CP043808_1_568861_567644

26. rxn07743, EC 2.3.1.9, 2.3.1.16
   Acetyl-CoA + (4Z,7Z,10Z,13Z,16Z)-Docosapentaenoyl-CoA <-> CoA + (6Z,9Z,12Z,15Z,18Z)-3-Oxotetracosapenta-6,9,12,15,18-enoyl-CoA  (cytosol)
   Genes: NZ_CP043808_1_2551709_2550459 or NZ_CP043808_1_568861_567644

27. 7-methyl-3-oxo-6-octenoyl-CoA:acetyl-CoA C-acyltransferase, EC 2.3.1.9, 2.3.1.16
   CoA + 7-Methyl-3-oxo-6-octenoyl-CoA <-> Acetyl-CoA + 5-Methylhex-4-enoyl-CoA  (cytosol)
   Genes: NZ_CP043808_1_2551709_2550459 or NZ_CP043808_1_568861_567644

28. 3-methylcrotonyl-CoA:acetyl-CoA C-acyltransferase, EC 2.3.1.9, 2.3.1.16
   CoA + 5-Methyl-3-oxo-4-hexenoyl-CoA <-> H+ + Acetyl-CoA + Dimethylacryloyl-CoA  (cytosol)
   Genes: NZ_CP043808_1_2551709_2550459 or NZ_CP043808_1_568861_567644

29. 3-Hydroxyisopentyl-CoA hydro-lyase, EC 4.2.1.17
   3-Hydroxyisovaleryl-CoA <-> H2O + H+ + Dimethylacryloyl-CoA  (cytosol)

30. (S)-3-Hydroxybutanoyl-CoA:NAD+ oxidoreductase, EC 1.1.1.35
   NAD + (S)-3-Hydroxybutyryl-CoA <-> H+ + NADH + Acetoacetyl-CoA  (cytosol)
   Genes: NZ_CP043808_1_235633_234791 or NZ_CP043808_1_659720_661366

31. 3-Hydroxypropionyl-CoA hydro-lyase, EC 4.2.1.17
   3-Hydroxypropanoyl-CoA <-> H2O + Acrylyl-CoA  (cytosol)

32. 3-cis-Dodecenoyl-CoA delta3-cis-delta2-trans-isomerase, EC 5.3.3.8
   (3Z)-Dodecenoyl-CoA <-> H+ + (2E)-Dodecenoyl-CoA  (cytosol)

33. (S)-3-Hydroxydodecanoyl-CoA hydro-lyase, EC 4.2.1.17
   (S)-3-Hydroxydodecanoyl-CoA <-> H2O + (2E)-Dodecenoyl-CoA  (cytosol)

34. (2S,3S)-3-Hydroxy-2-methylbutanoyl-CoA hydro-liase, EC 4.2.1.17
   2-methyl-3-hydroxy-butyryl-CoA <-> H2O + Tiglyl-CoA  (cytosol)

35. Enoyl-CoA-hydratase-1, EC 4.2.1.17
   H2O + H+ + Tiglyl-CoA <-> 3-Hydroxy-2-methyl-butyryl-CoA  (cytosol)

36. (S)-3-Hydroxyisobutyryl-CoA hydro-lyase, EC 4.2.1.17
   H2O + Methacrylyl-CoA <-> (S)-3-Hydroxyisobutyryl-CoA  (cytosol)

37. (S)-3-Hydroxyhexadecanoyl-CoA hydro-lyase, EC 4.2.1.17
   (S)-3-Hydroxyhexadecanoyl-CoA <-> H2O + (2E)-Hexadecenoyl-CoA  (cytosol)

38. (S)-Hydroxydecanoyl-CoA hydro-lyase, EC 4.2.1.17
   (S)-Hydroxydecanoyl-CoA <-> H2O + (2E)-Decenoyl-CoA  (cytosol)

39. (S)-Hydroxyoctanoyl-CoA hydro-lyase, EC 4.2.1.17
   (S)-Hydroxyoctanoyl-CoA <-> H2O + (2E)-Octenoyl-CoA  (cytosol)

40. (S)-Hydroxyhexanoyl-CoA hydro-lyase, EC 4.2.1.17
   (S)-Hydroxyhexanoyl-CoA <-> H2O + (2E)-Hexenoyl-CoA  (cytosol)

41. cis,cis-3,6-Dodecadienoyl-CoA delta3-cis-delta2-trans-isomerase, EC 5.3.3.8
   cis,cis-3,6-Dodecadienoyl-CoA <-> trans,cis-Lauro-2,6-dienoyl-CoA  (cytosol)

42. 3alpha,7alpha,24-trihydroxy-5beta-cholestanoyl-CoA:NAD+ oxidoreductase, EC 1.1.1.35
   NAD + 3alpha,7alpha,24-Trihydroxy-5beta-cholestanoyl-CoA <-> H+ + NADH + 3alpha,7alpha-Dihydroxy-5beta-24-oxocholestanoyl-CoA  (cytosol)
   Genes: NZ_CP043808_1_235633_234791 or NZ_CP043808_1_659720_661366

43. acetyl-CoA C-acyltransferase, putative / 3-ketoacyl-CoA thiolase, putative, EC 2.3.1.9, 2.3.1.16
   CoA + 3alpha,7alpha-Dihydroxy-5beta-24-oxocholestanoyl-CoA -> Propionyl-CoA + Chenodeoxyglycocholoyl-CoA  (cytosol)
   Genes: NZ_CP043808_1_2551709_2550459 or NZ_CP043808_1_568861_567644

44. 3alpha,7alpha,12alpha,24-tetrahydroxy-5beta-cholestanoyl-CoA:NAD+ oxidoreductase, EC 1.1.1.35
   NAD + 3alpha,7alpha,12alpha,24-Tetrahydroxy-5beta-cholestanoyl-CoA <-> H+ + NADH + 3alpha,7alpha,12alpha-Trihydroxy-5beta-24-oxocholestanoyl-CoA  (cytosol)
   Genes: NZ_CP043808_1_235633_234791 or NZ_CP043808_1_659720_661366

45. 3alpha,7alpha,12alpha,24-tetrahydroxy-5beta-cholestanoyl-CoA:NAD+ oxidoreductase, EC 1.1.1.35
   NAD + (24R,25R)-3alpha,7alpha,12alpha,24-Tetrahydroxy-5beta-cholestan-26- oyl-CoA <-> H+ + NADH + 3alpha,7alpha,12alpha-Trihydroxy-5beta-24-oxocholestanoyl-CoA  (cytosol)
   Genes: NZ_CP043808_1_235633_234791 or NZ_CP043808_1_659720_661366

46. (3S)-3-Hydroxyacyl-CoA:NAD+ oxidoreductase, EC 1.1.1.35
   NAD + (Hydroxymethylphenyl)succinyl-CoA <-> H+ + NADH + Benzoylsuccinyl-CoA  (cytosol)
   Genes: NZ_CP043808_1_235633_234791 or NZ_CP043808_1_659720_661366

47. cis-2-Methyl-5-isopropylhexa-2,5-dienoyl-CoA hydro-lyase, EC 4.2.1.17
   H2O + cis-2-Methyl-5-isopropylhexa-2,5-dienoyl-CoA <-> 3-Hydroxy-2,6-dimethyl-5-methylene-heptanoyl-CoA  (cytosol)

48. trans-2-Methyl-5-isopropylhexa-2,5-dienoyl-CoA hydro-lyase, EC 4.2.1.17
   H2O + trans-2-Methyl-5-isopropylhexa-2,5-dienoyl-CoA <-> 3-Hydroxy-2,6-dimethyl-5-methylene-heptanoyl-CoA  (cytosol)

49. (S)-3-hydroxyacyl-CoA:NAD+ oxidoreductase, EC 1.1.1.35
   H+ + NADH + 3-Oxoadipyl-CoA -> NAD + (3S)-3-Hydroxyadipyl-CoA  (cytosol)
   Genes: NZ_CP043808_1_235633_234791 or NZ_CP043808_1_659720_661366

50. (3S)-3-hydroxyacyl-CoA hydro-lyase, EC 4.2.1.17
   H2O + 5-Carboxy-2-pentenoyl-CoA <-> H+ + (3S)-3-Hydroxyadipyl-CoA  (cytosol)

51. (3S)-3-Hydroxyacyl-CoA hydro-lyase, EC 4.2.1.17
   (S)-3-Hydroxyacyl-CoA <-> H2O + trans-2-Enoyl-CoA  (cytosol)

52. (3R)-3-Hydroxyacyl-CoA hydro-lyase, EC 4.2.1.17
   (R)-3-Hydroxyacyl-CoA <-> H2O + cis-2,3-Dehydroacyl-CoA  (cytosol)

53. rxn07679, EC 4.2.1.17
   3-Hydroxy-OPC8-CoA <-> H2O + trans-2-Enoyl-OPC8-CoA  (cytosol)

54. rxn07683, EC 4.2.1.17
   3-Hydroxy-OPC6-CoA <-> H2O + trans-2-Enoyl-OPC6-CoA  (cytosol)

55. rxn07687, EC 4.2.1.17
   3-Hydroxy-OPC4-CoA <-> H2O + trans-2-Enoyl-OPC4-CoA  (cytosol)

56. 3-hydroxy-5-methylhex-4-enoyl-CoA hydro-lyase, EC 4.2.1.17
   H2O + (2E)-5-Methylhexa-2,4-dienoyl-CoA <-> 3-Hydroxy-5-methylhex-4-enoyl-CoA  (cytosol)

57. 3-hydroxy-5-methylhex-4-enoyl-CoA:NAD+ oxidoreductase, EC 1.1.1.35
   NAD + 3-Hydroxy-5-methylhex-4-enoyl-CoA <-> H+ + NADH + 5-Methyl-3-oxo-4-hexenoyl-CoA  (cytosol)
   Genes: NZ_CP043808_1_235633_234791 or NZ_CP043808_1_659720_661366

58. 3-hydroxyacyl-CoA dehydratase (3-hydroxyoctadecanoyl-CoA), EC 4.2.1.17
   (S)-3-Hydroxyoctadecanoyl-CoA <-> H2O + (2E)-Octadecenoyl-CoA  (cytosol)

59. 3-hydroxyacyl-CoA dehydrogenase (3-oxooctadecanoyl-CoA), EC 1.1.1.35
   NAD + (S)-3-Hydroxyoctadecanoyl-CoA -> H+ + NADH + 3-Oxostearoyl-CoA  (cytosol)
   Genes: NZ_CP043808_1_235633_234791 or NZ_CP043808_1_659720_661366

60. 3-ketoacyl-CoA thiolase, EC 2.3.1.9, 2.3.1.16
   CoA + 3-Oxostearoyl-CoA -> H+ + Acetyl-CoA + Palmitoyl-CoA  (cytosol)
   Genes: NZ_CP043808_1_2551709_2550459 or NZ_CP043808_1_568861_567644

61. hexadecenoyl-coa cis-trans isomerization, EC 5.3.3.8
   Hexadecenoyl-CoA -> H+ + (2E)-Hexadecenoyl-CoA  (cytosol)

62. Octadecenoyl-coa cis-trans isomerization, EC 5.3.3.8
   Octadecenoyl-CoA -> (2E)-Octadecenoyl-CoA  (cytosol)

63. tetradecenoyl-coa cis-trans isomerization, EC 5.3.3.8
   Tetradecenoyl-CoA -> H+ + (2E)-Tetradecenoyl-CoA  (cytosol)

64. Enoyl-CoA hydratase, EC 4.2.1.17
   H2O + H+ + Methacrylyl-CoA <-> 3-Hydroxyisobutyryl-CoA  (cytosol)

65. 3-Hydroxy-2-methylpropanoate:NAD+ oxidoreductase, EC 1.1.1.35
   NAD + (2R)-3-hydroxy-2-methylpropanoate <-> H+ + NADH + (2S)-2-methyl-3-oxopropanoate  (cytosol)
   Genes: NZ_CP043808_1_235633_234791 or NZ_CP043808_1_659720_661366

Genes: NZ_CP043808_1_2551709_2550459, NZ_CP043808_1_568861_567644, NZ_CP043808_1_235633_234791, NZ_CP043808_1_659720_661366